MUC-GLYCAN DEG in an organism or community that the file does not name
Subsystem of filtered-Reactions.tbl (DriesClose/Validation-PaRMMoSaHN), a genome-scale metabolic model of an organism or community that the file does not name. It holds 14 reactions and 1 gene.

- H2O + Lactose-6-phosphate => Phosphate + LACT in the cytosol. glycosyl hydrolase family 35 protein (EC 3.2.1.23), encoded by MAHDIM_11415.
- H2O + LACT => D-Glucose + Galactose in the cytosol. Lactose galactohydrolase (EC 3.2.1.108), encoded by MAHDIM_11415.
- H2O + LACT => Galactose + ALPHA-D-GLUCOSE in the cytosol. Lactose galactohydrolase (EC 3.2.1.108), encoded by MAHDIM_11415.
- H2O + LacCer => beta D-Galactose + Glucocerebroside in the cytosol. beta-D-Galactosyl-1,4-beta-D-glucosylceramide galactohydrolase (EC 3.2.1.23), encoded by MAHDIM_11415.
- H2O + 3-Ketolactose => beta-D-Glucose + 3-Keto-beta-D-galactose in the cytosol. 3-Ketolactose galactohydrolase (EC 3.2.1.23), encoded by MAHDIM_11415.
- H2O + GA1 => Galactose + GA2 in the cytosol. Gal-beta1->3GalNAc-beta1->4Gal-beta1->4Glc-beta1->1'Cer galactohydrolase (EC 3.2.1.23), encoded by MAHDIM_11415.
- H2O + GM1 <=> Galactose + GM2 in the cytosol. glycosyl hydrolase family 35 protein (EC 3.2.1.23), encoded by MAHDIM_11415.
- H2O + LacCer => Galactose + Glucocerebroside in the cytosol. beta-D-Galactosyl-1,4-beta-D-glucosylceramide galactohydrolase (EC 3.2.1.23), encoded by MAHDIM_11415.
- H2O + GM1 => Galactose + GM2 in the cytosol. D-Galactosyl-N-acetyl-D-galactosaminyl-(N-acetylneuraminyl)-D- galactosyl-D-glucosylceramide galactohydrolase (EC 3.2.1.23), encoded by MAHDIM_11415.
- H2O + LacCer => Glucocerebroside + alpha-D-Galactose in the cytosol. R06099 (EC 3.2.1.23), encoded by MAHDIM_11415.
- H2O + GM1 => beta D-Galactose + GM2 in the cytosol. D-Galactosyl-N-acetyl-D-galactosaminyl-(N-acetylneuraminyl)-D- galactosyl-D-glucosylceramide galactohydrolase (EC 3.2.1.23), encoded by MAHDIM_11415.
- H2O + GM1 => GM2 + alpha-D-Galactose in the cytosol. D-Galactosyl-N-acetyl-D-galactosaminyl-(N-acetylneuraminyl)-D- galactosyl-D-glucosylceramide galactohydrolase (EC 3.2.1.23), encoded by MAHDIM_11415.
- H2O + GA1 => beta D-Galactose + GA2 in the cytosol. Gal-beta1->3GalNAc-beta1->4Gal-beta1->4Glc-beta1->1'Cer galactohydrolase (EC 3.2.1.23), encoded by MAHDIM_11415.
- H2O + GA1 => GA2 + alpha-D-Galactose in the cytosol. Gal-beta1->3GalNAc-beta1->4Gal-beta1->4Glc-beta1->1'Cer galactohydrolase (EC 3.2.1.23), encoded by MAHDIM_11415.